Cardiolipin Biosynthesis CL(18:2(9Z,12Z)/20:3(11Z,14Z,17Z)/20:5(5Z,8Z,11Z,14Z,17Z)/20:5(5Z,8Z,11Z,14Z,17Z)) (SMP0248173, PW249936)

Organism: Homo sapiens
Category: Metabolite Pathway / Metabolic

Description:
Cardiolipin (CL) is an important component of the inner mitochondrial membrane where it constitutes about 20% of the total lipid composition. It is essential for the optimal function of numerous enzymes that are involved in mitochondrial energy metabolism (Wikipedia). Cardiolipin biosynthesis occurs mainly in the mitochondria, but there also exists an alternative synthesis route for CDP-diacylglycerol that takes place in the endoplasmic reticulum. This second route may supplement this pathway. All membrane-localized enzymes are coloured dark green in the image. First, dihydroxyacetone phosphate (or glycerone phosphate) from glycolysis is used by the cytosolic enzyme glycerol-3-phosphate dehydrogenase [NAD(+)] to synthesize sn-glycerol 3-phosphate. Second, the mitochondrial outer membrane enzyme glycerol-3-phosphate acyltransferase esterifies an acyl-group to the sn-1 position of sn-glycerol 3-phosphate to form 1-acyl-sn-glycerol 3-phosphate (lysophosphatidic acid or LPA). Third, the enzyme 1-acyl-sn-glycerol-3-phosphate acyltransferase converts LPA into phosphatidic acid (PA or 1,2-diacyl-sn-glycerol 3-phosphate) by esterifying an acyl-group to the sn-2 position of the glycerol backbone. PA is then transferred to the inner mitochondrial membrane to continue cardiolipin synthesis. Fourth, magnesium-dependent phosphatidate cytidylyltransferase catalyzes the conversion of PA into CDP-diacylglycerol. Fifth, CDP-diacylglycerol--glycerol-3-phosphate 3-phosphatidyltransferase synthesizes phosphatidylglycerophosphate (PGP). Sixth, phosphatidylglycerophosphatase and protein-tyrosine phosphatase dephosphorylates PGP to form phosphatidylglycerol (PG). Last, cardiolipin synthase catalyzes the synthesis of cardiolipin by transferring a phosphatidyl group from a second CDP-diacylglycerol to PG. It requires a divalent metal cation cofactor.

Reactions among these elements:
1. Dihydroxyacetone phosphate + NADH => Glycerol 3-phosphate + NAD; enzyme: Glycerol-3-phosphate dehydrogenase [NAD(+)], cytoplasmic (GPD1)
2. Linoleoyl-CoA + Glycerol 3-phosphate => Coenzyme A + LysoPA(18:2(9Z,12Z)/0:0); enzyme: Glycerol-3-phosphate acyltransferase (GPAM), glycerol-3-phosphate acyltransferase

Proteins:
Glycerol-3-phosphate dehydrogenase [NAD(+)], cytoplasmic (GPD1, P21695); 1-Acyl-sn-glycerol-3-phosphate acyltransferase epsilon (AGPAT5, Q9NUQ2); Phosphatidate cytidylyltransferase 2 (CDS2, O95674); CDP-diacylglycerol--glycerol-3-phosphate 3-phosphatidyltransferase, mitochondrial (PGS1, Q32NB8); Phosphatidylglycerophosphatase and protein-tyrosine phosphatase 1 (PTPMT1, Q8WUK0); Cardiolipin synthase (CRLS1, Q9UJA2); Glycerol-3-phosphate acyltransferase

Genes in the diagram:
GPAM

Metabolites:
CDP-DG(20:5(5Z,8Z,11Z,14Z,17Z)/20:5(5Z,8Z,11Z,14Z,17Z)); Coenzyme A; Cytidine monophosphate; Cytidine triphosphate; Dihydroxyacetone phosphate; Eicosatrienoyl-CoA; Glycerol 3-phosphate; Hydrogen Ion; Linoleoyl-CoA; LysoPA(18:2(9Z,12Z)/0:0); NAD; NADH; PG(16:0/16:0); Phosphate; Pyrophosphate; Water

References:
PMID 16678169, PMID 21173190, PMID 22409430, PMID 16460752, PMID 24549054, PMID 7772607, PMID 14702039, PMID 17974005